A KEGG organism pathway
Organism: Hydrogenophaga sp. PBC (Prokaryotes > Bacteria > Betaproteobacteria > Hydrogenophaga)
Derived from the reference map by orthology, which does not show that the pathway is active here.

Reaction sequence 1 (genes listed for only part of it):
1) UDP-N-acetyl-alpha-D-glucosamine => UDP-3-O-(3-hydroxytetradecanoyl)-N-acetylglucosamine. (3R)-3-Hydroxytetradecanoyl-[acyl-carrier protein] + UDP-N-acetyl-alpha-D-glucosamine <=> Acyl-carrier protein + UDP-3-O-(3-hydroxytetradecanoyl)-N-acetylglucosamine (R04567, EC 2.3.1.129). Catalysed by UDP-N-acetylglucosamine acyltransferase: Q5W_11995.
2) UDP-3-O-(3-hydroxytetradecanoyl)-N-acetylglucosamine => UDP-3-O-(3-hydroxytetradecanoyl)-D-glucosamine. UDP-3-O-(3-hydroxytetradecanoyl)-N-acetylglucosamine + H2O <=> UDP-3-O-(3-hydroxytetradecanoyl)-D-glucosamine + Acetate (R04587, EC 3.5.1.108). Catalysed by UDP-3-O-[3-hydroxymyristoyl] N-acetylglucosamine deacetylase: Q5W_16560.
3) UDP-3-O-(3-hydroxytetradecanoyl)-D-glucosamine => UDP-2,3-bis(3-hydroxytetradecanoyl)glucosamine. UDP-3-O-(3-hydroxytetradecanoyl)-D-glucosamine + (3R)-3-Hydroxytetradecanoyl-[acyl-carrier protein] <=> UDP-2,3-bis(3-hydroxytetradecanoyl)glucosamine + Acyl-carrier protein (R04550, EC 2.3.1.191). Catalysed by UDP-3-O-[3-hydroxymyristoyl] glucosamine N-acyltransferase: Q5W_12005.
4) UDP-2,3-bis(3-hydroxytetradecanoyl)glucosamine => Lipid X. UDP-2,3-bis(3-hydroxytetradecanoyl)glucosamine + H2O <=> UMP + Lipid X (R04549, EC 3.6.1.54). Catalysed by UDP-2,3-diacylglucosamine hydrolase: Q5W_07350.
5) UDP-2,3-bis(3-hydroxytetradecanoyl)glucosamine + Lipid X => Lipid A disaccharide. UDP-2,3-bis(3-hydroxytetradecanoyl)glucosamine + Lipid X <=> UDP + Lipid A disaccharide (R04606, EC 2.4.1.182). Catalysed by lipid-A-disaccharide synthase: Q5W_11990.
6) Lipid A disaccharide => 2,3,2'3'-Tetrakis(3-hydroxytetradecanoyl)-D-glucosaminyl-1,6-beta-D-glucosamine 1,4'-bisphosphate. ATP + Lipid A disaccharide <=> ADP + 2,3,2'3'-Tetrakis(3-hydroxytetradecanoyl)-D-glucosaminyl-1,6-beta-D-glucosamine 1,4'-bisphosphate (R04657, EC 2.7.1.130). Catalysed by tetraacyldisaccharide 4'-kinase: Q5W_11210.
7) 2,3,2'3'-Tetrakis(3-hydroxytetradecanoyl)-D-glucosaminyl-1,6-beta-D-glucosamine 1,4'-bisphosphate => 3-Deoxy-D-manno-octulosonyl-lipid IV(A). 2,3,2'3'-Tetrakis(3-hydroxytetradecanoyl)-D-glucosaminyl-1,6-beta-D-glucosamine 1,4'-bisphosphate + CMP-3-deoxy-D-manno-octulosonate <=> 3-Deoxy-D-manno-octulosonyl-lipid IV(A) + CMP (R04658, EC 2.4.99.12). Catalysed by 3-deoxy-D-manno-octulosonic-acid transferase: Q5W_03960.
8) 3-Deoxy-D-manno-octulosonyl-lipid IV(A) => KDO2-lipid IVA. 3-Deoxy-D-manno-octulosonyl-lipid IV(A) + CMP-3-deoxy-D-manno-octulosonate <=> KDO2-lipid IVA + CMP (R05074, EC 2.4.99.13). Catalysed by 3-deoxy-D-manno-octulosonic-acid transferase: Q5W_03960.
9) KDO2-lipid IVA => Lauroyl-KDO2-lipid IV(A). Dodecanoyl-[acyl-carrier protein] + KDO2-lipid IVA <=> Lauroyl-KDO2-lipid IV(A) + Acyl-carrier protein (R05146, EC 2.3.1.241). Catalysed by Kdo2-lipid IVA lauroyltransferase/acyltransferase: Q5W_02110, Q5W_02115.
10) Lauroyl-KDO2-lipid IV(A) => KDO2-lipid A. Reaction R05075. No gene is listed for this step.

Further reactions:
1-Dephospho-KDO2-lipid A => 1-PEtN-KDO2-lipid A. Phosphatidylethanolamine + 1-Dephospho-KDO2-lipid A <=> Diacylglycerol + 1-PEtN-KDO2-lipid A (R12202, EC 2.7.8.43). Catalysed by lipid A ethanolaminephosphotransferase: Q5W_24065.
KDO2-lipid A => KDO2-lipid A 1-(2-aminoethyl diphosphate). Phosphatidylethanolamine + KDO2-lipid A <=> Diacylglycerol + KDO2-lipid A 1-(2-aminoethyl diphosphate) (R11555, EC 2.7.8.43). Catalysed by lipid A ethanolaminephosphotransferase: Q5W_24065.
KDO2-lipid A 1-(2-aminoethyl diphosphate) => KDO2-lipid A 1,4'-bis(2-aminoethyl diphosphate). Phosphatidylethanolamine + KDO2-lipid A 1-(2-aminoethyl diphosphate) <=> Diacylglycerol + KDO2-lipid A 1,4'-bis(2-aminoethyl diphosphate) (R11557, EC 2.7.8.43). Catalysed by lipid A ethanolaminephosphotransferase: Q5W_24065.
D-Arabinose 5-phosphate => 3-Deoxy-D-manno-octulosonate 8-phosphate. 3-Deoxy-D-manno-octulosonate 8-phosphate + Orthophosphate <=> Phosphoenolpyruvate + D-Arabinose 5-phosphate + H2O (R03254, EC 2.5.1.55). Catalysed by 2-dehydro-3-deoxyphosphooctonate aldolase (KDO 8-P synthase): Q5W_12540.
3-Deoxy-D-manno-octulosonate 8-phosphate => 3-Deoxy-D-manno-octulosonate. 3-Deoxy-D-manno-octulosonate 8-phosphate + H2O <=> 3-Deoxy-D-manno-octulosonate + Orthophosphate (R03350, EC 3.1.3.45). Catalysed by 3-deoxy-D-manno-octulosonate 8-phosphate phosphatase (KDO 8-P phosphatase): Q5W_23130.
3-Deoxy-D-manno-octulosonate => CMP-3-deoxy-D-manno-octulosonate. CTP + 3-Deoxy-D-manno-octulosonate <=> Diphosphate + CMP-3-deoxy-D-manno-octulosonate (R03351, EC 2.7.7.38). Catalysed by 3-deoxy-manno-octulosonate cytidylyltransferase (CMP-KDO synthetase): Q5W_11220.
Sedoheptulose 7-phosphate <=> D-glycero-beta-D-manno-Heptose 7-phosphate (R05645, EC 5.3.1.28). Catalysed by D-sedoheptulose 7-phosphate isomerase: Q5W_18585.
D-glycero-beta-D-manno-Heptose 1,7-bisphosphate => D-glycero-beta-D-manno-Heptose 1-phosphate. D-glycero-beta-D-manno-Heptose 1,7-bisphosphate + H2O <=> D-glycero-beta-D-manno-Heptose 1-phosphate + Orthophosphate (R05647, EC 3.1.3.82). Catalysed by D-glycero-D-manno-heptose 1,7-bisphosphate phosphatase: Q5W_00040.
Sedoheptulose 7-phosphate <=> D-glycero-alpha-D-manno-Heptose 7-phosphate (R09769, EC 5.3.1.28). Catalysed by D-sedoheptulose 7-phosphate isomerase: Q5W_18585.
D-glycero-alpha-D-manno-Heptose 1,7-bisphosphate => D-glycero-alpha-D-manno-Heptose 1-phosphate. D-glycero-alpha-D-manno-Heptose 1,7-bisphosphate + H2O <=> D-glycero-alpha-D-manno-Heptose 1-phosphate + Orthophosphate (R09771, EC 3.1.3.83). Catalysed by D-glycero-D-manno-heptose 1,7-bisphosphate phosphatase: Q5W_00040.
Octadecanoyl-[acyl-carrier protein] + H. pylori KDO2-lipid IVA <=> Stearoyl-KDO2-lipid IVA + Acyl-carrier protein (R12193, EC 2.3.1.-). Catalysed by Kdo2-lipid IVA lauroyltransferase/acyltransferase: Q5W_02110, Q5W_02115.
D-Arabinose 5-phosphate <=> D-Ribulose 5-phosphate (R01530, EC 5.3.1.13). Catalysed by arabinose-5-phosphate isomerase: Q5W_23125.
3-Deoxy-D-manno-octulosonyl-lipid IV(A) + CMP-3-deoxy-D-manno-octulosonate <=> Di[3-deoxy-D-manno-octulosonyl]-lipid IV(A) + CMP (R06285, EC 2.4.99.13). Catalysed by 3-deoxy-D-manno-octulosonic-acid transferase: Q5W_03960.

Other genes on the map:
Q5W_03955: hypothetical protein [K02847; EC 2.4.99.26]

The pathway described above: Lipopolysaccharide biosynthesis - Hydrogenophaga sp. PBC
KEGG pathway hyb00540
Class: Metabolism > Glycan biosynthesis and metabolism

Lipopolysaccharide (LPS) is the major component of the outer membrane of Gram-negative bacteria consisting of three domains: a hydrophobic anchor called lipid A, a non-repeating core oligosaccharide (OS) and a repetitive glycan polymer called O-antigen or O-polysaccharide (O-PS). The enzymes for the biosynthesis of lipid A are well conserved among Gram-negative bacterial species. The core OS connecting lipid A with O-antigen is divided into inner and outer parts. Five core types, K-12 and R1-R4, are identified in Escherichia coli, with the common inner part composed of Kdo (ketodeoxyoctulosonic acid) and Hep (heptose) residues and the outer part made of various sugar residues. O-antigen is the most variable part used for serotyping of pathogenic Escherichia coli, where about 170 types are known. All three domains are involved in toxicity, pathogenicity, antimicrobial resistance and other activities.
